One subsystem of Lactobacillus alimentarius DSM 20249 (Tjmoutinho/Lactobacillus), a genome-scale metabolic model of Companilactobacillus alimentarius: 14 reactions and 10 genes.
The model file names no subsystems; reactions are grouped by the subsystem or pathway that their identifiers have in BiGG, VMH, KEGG or MetaCyc, so a group may be only a fragment of its pathway.

reaction | equation | compartment | EC | gene rule | PMID
ATP:L-glutamate 5-phosphotransferase | ATP + L-Glutamate <=> ADP + L-Glutamyl 5-phosphate | cytosol | 2.7.2.11 | 1423720_._3_._peg_._81 | -
L-glutamate-5-semialdehyde:NADP+ 5-oxidoreductase (phosphorylating) | NADPH + H+ + L-Glutamyl 5-phosphate => NADP + Phosphate + L-Glutamate5-semialdehyde | cytosol | 1.2.1.41 | 1423720_._3_._peg_._83 | -
L-glutamate 5-semialdehyde dehydratase (spontaneous) | L-Glutamate5-semialdehyde => H2O + H+ + 1-Pyrroline-5-carboxylate | cytosol | - | - | -
L-Proline:NADP+ 5-oxidoreductase | NADP + L-Proline <=> NADPH + 2 H+ + 1-Pyrroline-5-carboxylate | cytosol | 1.5.1.2 | 1423720_._3_._peg_._1479 | -
L-Proline:NAD+ 5-oxidoreductase | NAD + L-Proline <=> NADH + 2 H+ + 1-Pyrroline-5-carboxylate | cytosol | 1.5.1.2 | 1423720_._3_._peg_._1479 | -
L-Ornithine:2-oxo-acid aminotransferase | L-Glutamate + L-Glutamate5-semialdehyde => 2-Oxoglutarate + Ornithine | cytosol | 2.6.1.13 | - | -
L-ornithine carboxy-lyase (putrescine-forming) | Ornithine + H+ => CO2 + Putrescine | cytosol | 4.1.1.17 | 1423720_._3_._peg_._86 or 1423720_._3_._peg_._2013 | -
Creatinine iminohydrolase | H2O + H+ + Creatinine <=> NH3 + N-Methylhydantoin | cytosol | 3.5.4.1, 3.5.4.21 | 1423720_._3_._peg_._1739 | -
1-Pyrroline-4-hydroxy-2-carboxylate aminohydrolase (decyclizing) | NH3 + 2,5-Dioxopentanoate => H2O + H+ + 1-Pyrroline-4-hydroxy-2-carboxylate | cytosol | 3.5.4.22 | 1423720_._3_._peg_._1737 | -
gamma-glutamyl-gamma aminobutyric acid dehydrogenase | H2O + NADP + gamma-glutamyl-gamma-butyraldehyde => NADPH + 2 H+ + gamma-Glutamyl-GABA | cytosol | 1.2.1.- | 1423720_._3_._peg_._2019 | -
4-Guanidinobutanoate amidinohydrolase | H2O + 4-Guanidinobutanoate <=> Urea + GABA | cytosol | 3.5.3.7 | 1423720_._3_._peg_._407 | -
carbamoyl-phosphate:N2-acetyl-L-ornithine carbamoyltransferase | Carbamoylphosphate + N-Acetylornithine => Phosphate + H+ + N-Acetyl-L-citrulline | cytosol | 2.1.3.9 | 1423720_._3_._peg_._1419 | -
4-aminobutanal:NAD+ 1-oxidoreductase | H2O + NAD + 4-Aminobutanal => NADH + 2 H+ + GABA | cytosol | 1.2.1.-, 1.2.1.19, 1.2.1.3 | 1423720_._3_._peg_._2019 | -
rxn05126 | H2O + NAD + gamma-glutamyl-gamma-butyraldehyde => NADH + 2 H+ + gamma-Glutamyl-GABA | cytosol | 1.2.1.- | 1423720_._3_._peg_._2019 | -

Genes: 1423720_._3_._peg_._81, 1423720_._3_._peg_._1739, 1423720_._3_._peg_._86, 1423720_._3_._peg_._2013, 1423720_._3_._peg_._1737, 1423720_._3_._peg_._2019, 1423720_._3_._peg_._407, 1423720_._3_._peg_._1479, 1423720_._3_._peg_._1419, 1423720_._3_._peg_._83

Subsystem: Arginine and proline metabolism